Pathway: Styrene degradation - Klebsiella pneumoniae subsp. pneumoniae HS11286
KEGG pathway kpm00643
Organism: Klebsiella pneumoniae subsp. pneumoniae HS11286 (Prokaryotes > Bacteria > Enterobacteria > Klebsiella)
Projected from a reference pathway through KEGG orthologs, so not all of it need apply to this organism.
Class: Metabolism > Xenobiotics biodegradation and metabolism

Reactions:
  Lactoyl-CoA => (S)-Lactate. Lactoyl-CoA + Acetate <=> (S)-Lactate + Acetyl-CoA (R05508, EC 2.8.3.1). Catalysed by propionate CoA-transferase: KPHS_26360.
  Phenylacetaldehyde => Phenylacetic acid. Phenylacetaldehyde + NAD+ + H2O <=> Phenylacetic acid + NADH + H+ (R02536, EC 1.2.1.39). Catalysed by phenylacetaldehyde dehydrogenase: KPHS_13540, KPHS_23640.
